One subsystem of AGORA2 Escherichia coli CFT073, a genome-scale metabolic model of Escherichia coli CFT073, version 2.01: 3 reactions and 2 genes.

1. 6, 7-Dihydropteridine Reductase, EC 1.5.1.34
   6,7-dihydrobiopterin + H+ + NADH -> NAD+ + 5,6,7,8-tetrahydrobiopterin  (cytosol)
   Genes: C_RS03075

2. GTP Cyclohydrolase I, EC 3.5.4.16
   GTP + H2O -> 7,8-dihydroneopterin 3-triphosphate(4-) + Formate + H+  (cytosol)
   Genes: 199310.4.2528_1.peg

3. NADPH:6, 7-Dihydropteridine Oxidoreductase Ec:1.5.1.34
   6,7-dihydrobiopterin + H+ + NADPH -> NADP+ + 5,6,7,8-tetrahydrobiopterin  (cytosol)
   Genes: C_RS03075

Genes: C_RS03075, 199310.4.2528_1.peg

Subsystem: Tetrahydrobiopterin metabolism